Glycerophospholipid metabolism in Streptococcus pneumoniae SPAR55
Subsystem of AGORA2 Streptococcus pneumoniae SPAR55, a genome-scale metabolic model of Streptococcus pneumoniae SPAR55, version 2.01. It holds 110 reactions and 13 genes.

reaction | equation | compartment | EC | gene rule | PMID
AIHPDCOATA: 14-methyl-hexa-decanoyl-ACP[acyl-carrier-protein] transferase | 14-methyl-hexa-decanoyl-ACP + Coenzyme A <-> acyl carrier protein + fa12coa,Anteiso-C17:0 CoA Anteisoheptadecanoyl-CoA | cytosol | 2.3.1.180 | SPAR55_RS05140 | -
2MBCOATA: 2-methylbutanoyl-CoA[acyl-carrier-protein] transferase | 2-methylbutanoyl-CoA(4-) + acyl carrier protein <-> 2-methylbutanoyl-ACP,2-methylbutyryl-ACP + Coenzyme A | cytosol | 2.3.1.180 | SPAR55_RS05140 | -
AIPDCOATA: 12-methyl-tetra-decanoyl-ACP[acyl-carrier-protein] transferase | 12-methyl-tetra-decanoyl-ACP + Coenzyme A <-> acyl carrier protein + fa4coa,Anteiso-C15:0 CoA Anteisopentadecanoyl-CoA | cytosol | 2.3.1.180 | SPAR55_RS05140 | -
IBCOATA: 2-methylpropionyl-CoA[acyl-carrier-protein] transferase | acyl carrier protein + isobutyryl-CoA(4-) <-> 2-methylpropionyl-ACP,isobutyryl-ACP + Coenzyme A | cytosol | 2.3.1.180 | SPAR55_RS05140 | -
IHDCOATA: 14-methyl-pentadecanoyl-ACP[acyl-carrier-protein] transferase | 14-methyl-pentadecanoyl-ACP + Coenzyme A <-> acyl carrier protein + fa6coa,Iso-C16:0 CoA Isohexadecanoyl-CoA | cytosol | 2.3.1.180 | SPAR55_RS05140 | -
IHPDCOATA: 15-methyl-hexa-decanoyl-ACP[acyl-carrier-protein] transferase | 15-methyl-hexa-decanoyl-ACP + Coenzyme A <-> acyl carrier protein + fa11coa, Iso-C17:0 CoA Isoheptadecanoyl-CoA | cytosol | 2.3.1.180 | SPAR55_RS05140 | -
IPDCOATA: 13-methyl-tetra-decanoyl-ACP[acyl-carrier-protein] transferase | 13-methyl-tetra-decanoyl-ACP + Coenzyme A <-> acyl carrier protein + fa3coa,Iso-C15:0 CoA Isopentadecanoyl-CoA | cytosol | 2.3.1.180 | SPAR55_RS05140 | -
ITDCOATA: 12-methyl-tridecanoyl-ACP[acyl-carrier-protein] transferase | 12-methyl-tridecanoyl-ACP + Coenzyme A <-> acyl carrier protein + fa1coa,Iso-C14:0 CoA Isotetradecanoyl-CoA | cytosol | 2.3.1.180 | SPAR55_RS05140 | -
IVCOATA: 3-methylbutanoyl-CoA[acyl-carrier-protein] transferase | acyl carrier protein + Isovaleryl-CoA <-> 3-methylbutanoyl-ACP,isovaleryl-ACP + Coenzyme A | cytosol | 2.3.1.180 | SPAR55_RS05140 | -
PMTCOATA: hexadecanoyl-ACP[acyl-carrier-protein] transferase | Coenzyme A + Palmitoyl-ACP (n-C16:0ACP) <-> acyl carrier protein + Palmitoyl-CoA (n-C16:0CoA) | cytosol | 2.3.1.180 | SPAR55_RS05140 | -
STCOATA: stearyl-ACP[acyl-carrier-protein] transferase | Coenzyme A + Octadecanoyl-ACP (n-C18:0ACP) <-> acyl carrier protein + Stearoyl-CoA (n-C18:0CoA) | cytosol | 2.3.1.180 | SPAR55_RS05140 | -
TDCOATA: tetradecanoyl-ACP[acyl-carrier-protein] transferase | Coenzyme A + Myristoyl-ACP (n-C14:0ACP) <-> acyl carrier protein + Tetradecanoyl-CoA (n-C14:0CoA) | cytosol | 2.3.1.180 | SPAR55_RS05140 | -
ACOAAGPAT180: stearoyl-1-acylglycerol-3-phosphate O-acyltransferase | 1-octadecanoyl-sn-glycerol 3-phosphate + Stearoyl-CoA (n-C18:0CoA) -> Coenzyme A + 1,2-dioctadecanoyl-sn-glycerol 3-phosphate | cytosol | 2.3.1.51 | - | -
DASYN180: CDP-diacylglycerol synthetase (n-C18:0) | CTP + proton + 1,2-dioctadecanoyl-sn-glycerol 3-phosphate -> CDP-1,2-dioctadecanoylglycerol + Diphosphate | cytosol | 2.7.7.41 | SPAR55_RS04400 | -
PGSA180: Phosphatidylglycerol synthase (n-C18:0) | CDP-1,2-dioctadecanoylglycerol + Glycerol 3-phosphate -> CMP + proton + Phosphatidylglycerophosphate (dioctadecanoyl, n-C18:0) | cytosol | 2.7.8.5 | SPAR55_RS03600 | -
PGPP180: phosphatidylglycerol phosphate phosphatase (n-C18:0) | Water + Phosphatidylglycerophosphate (dioctadecanoyl, n-C18:0) -> Phosphatidylglycerol (dioctadecanoyl, n-C18:0) + hydrogenphosphate | cytosol | 3.1.3.27 | SPAR55_RS12375 | -
CLPNS180: stearoyl-cardiolipin synthase | 2 Phosphatidylglycerol (dioctadecanoyl, n-C18:0) <-> cardiolipin (tetraoctadecanoyl, n-C18:0) + Glycerol | cytosol | 2.7.8.- | SPAR55_RS04100 | -
CLPNS140: myristoyl-cardiolipin synthase | 2 Phosphatidylglycerol (ditetradecanoyl, n-C14:0) <-> cardiolipin (tetratetradecanoyl, n-C14:0) + Glycerol | cytosol | 2.7.8.- | SPAR55_RS04100 | -
CLPNS160: palmitoyl-cardiolipin synthase | 2 Phosphatidylglycerol (dihexadecanoyl, n-C16:0) <-> cardiolipin (tetrahexadecanoyl, n-C16:0) + Glycerol | cytosol | 2.7.8.- | SPAR55_RS04100 | -
CLPNSAI15: anteisopentadecanoyl-cardiolipin synthase | 2 Phosphatidylglycerol (12-methyl-tetradecanoyl, anteiso-C15) <-> cardiolipin (12-methyl-tetradecanoyl, anteiso-C15) + Glycerol | cytosol | 2.7.8.- | SPAR55_RS04100 | -
CLPNSAI17: anteisoheptadecanoyl-cardiolipin synthase | 2 Phosphatidylglycerol (14-methyl-hexadecanoyl, anteiso-C17) <-> cardiolipin (14-methyl-hexadecanoyl, anteiso-C17) + Glycerol | cytosol | 2.7.8.- | SPAR55_RS04100 | -
CLPNSI14: isotetradecanoyl-cardiolipin synthase | 2 Phosphatidylglycerol (12-methyltridecanoyl, iso-C14) <-> cardiolipin (12-methyl-tridecanoyl, iso-C14) + Glycerol | cytosol | 2.7.8.- | SPAR55_RS04100 | -
CLPNSI15: isopentadecanoyl-cardiolipin synthase | 2 Phosphatidylglycerol (13-methyltetradecanoyl, iso-C15) <-> cardiolipin (13-methyl-tetradecanoyl, iso-C15) + Glycerol | cytosol | 2.7.8.- | SPAR55_RS04100 | -
CLPNSI16: isohexadecanoyl-cardiolipin synthase | 2 Phosphatidylglycerol (14-methylpentadecanoyl, iso-C16) <-> cardiolipin (14-methyl-pentadecanoyl, iso-C16) + Glycerol | cytosol | 2.7.8.- | SPAR55_RS04100 | -
CLPNSI17: isoheptadecanoyl-cardiolipin synthase | 2 Phosphatidylglycerol (15-methyl-hexadecanoyl, iso-C17) <-> cardiolipin (15-methyl-hexadecanoyl, iso-C17) + Glycerol | cytosol | 2.7.8.- | SPAR55_RS04100 | -
GLYCDx: Glycerol dehydrogenase | Glycerol + Nicotinamide adenine dinucleotide -> glycerone + proton + Nicotinamide adenine dinucleotide - reduced | cytosol | 1.1.1.6 | SPAR55_RS04370 | -
GLYK: Glycerol Kinase | ATP + Glycerol -> ADP + Glycerol 3-phosphate + proton | cytosol | 2.7.1.30 | - | -
G3PAT120: glycerol-3-phosphate acyltransferase (C12:0) | Dodecanoyl-ACP (n-C12:0ACP) + Glycerol 3-phosphate -> 1-acyl-sn-glycerol 3-phosphate(2-) + acyl carrier protein | cytosol | 2.3.1.15 | SPAR55_RS13675 and SPAR55_RS07140 | -
G3PAT140: glycerol-3-phosphate acyltransferase (C14:0) | Glycerol 3-phosphate + Myristoyl-ACP (n-C14:0ACP) -> 1-tetradecanoyl-sn-glycerol 3-phosphate + acyl carrier protein | cytosol | 2.3.1.15 | SPAR55_RS07140 and SPAR55_RS13675 | -
G3PAT141: glycerol-3-phosphate acyltransferase (C14:1) | Glycerol 3-phosphate + cis-tetradec-7-enoyl-[acyl-carrier protein] (n-C14:1) -> 1-tetradec-7-enoyl-sn-glycerol 3-phosphate + acyl carrier protein | cytosol | 2.3.1.15 | SPAR55_RS13675 and SPAR55_RS07140 | -
G3PAT160: glycerol-3-phosphate acyltransferase (C16:0) | Glycerol 3-phosphate + Palmitoyl-ACP (n-C16:0ACP) -> 1-hexadecanoyl-sn-glycerol 3-phosphate + acyl carrier protein | cytosol | 2.3.1.15 | SPAR55_RS07140 and SPAR55_RS13675 | -
G3PAT161: glycerol-3-phosphate acyltransferase (C16:1) | Glycerol 3-phosphate + cis-hexadec-9-enoyl-[acyl-carrier protein] (n-C16:1) -> 1-hexadec-9-enoyl-sn-glycerol 3-phosphate + acyl carrier protein | cytosol | 2.3.1.15 | SPAR55_RS13675 and SPAR55_RS07140 | -
G3PAT180: glycerol-3-phosphate acyltransferase (C18:0) | Glycerol 3-phosphate + Octadecanoyl-ACP (n-C18:0ACP) -> 1-octadecanoyl-sn-glycerol 3-phosphate + acyl carrier protein | cytosol | 2.3.1.15 | SPAR55_RS13675 and SPAR55_RS07140 | -
G3PAT181: glycerol-3-phosphate acyltransferase (C18:1) | Glycerol 3-phosphate + cis-octadec-11-enoyl-[acyl-carrier protein] (n-C18:1) -> 1-octadec-11-enoyl-sn-glycerol 3-phosphate + acyl carrier protein | cytosol | 2.3.1.15 | SPAR55_RS13675 and SPAR55_RS07140 | -
G3PATAI15: anteisopentadecanoyl-glycerol-3-phosphate O-acyltransferase | fa4coa,Anteiso-C15:0 CoA Anteisopentadecanoyl-CoA + Glycerol 3-phosphate + proton -> 1-anteisopentadecanoyl-sn-glycerol 3-phosphate (12-methyl-tetradecanoyl, anteiso-C15) + Coenzyme A | cytosol | 2.3.1.15 | SPAR55_RS13675 and SPAR55_RS07140 | -
G3PATAI17: anteisoheptadecanoyl-glycerol-3-phosphate O-acyltransferase | fa12coa,Anteiso-C17:0 CoA Anteisoheptadecanoyl-CoA + Glycerol 3-phosphate -> 1-anteisoheptadecanoyl-sn-glycerol 3-phosphate (14-methyl-hexadecanoyl, anteiso-C17) + Coenzyme A | cytosol | 2.3.1.15 | SPAR55_RS07140 and SPAR55_RS13675 | -
ACOAAGPATAI17: anteisoheptadecanoyl-1-acylglycerol-3-phosphate O-acyltransferase | 1-anteisoheptadecanoyl-sn-glycerol 3-phosphate (14-methyl-hexadecanoyl, anteiso-C17) + fa12coa,Anteiso-C17:0 CoA Anteisoheptadecanoyl-CoA -> Coenzyme A + 1,2-dianteisoheptadecanoyl-sn-glycerol 3-phosphate (14-methyl-hexadecanoyl, anteiso-C17) | cytosol | 2.3.1.51 | - | -
DASYNAI17: anteisoheptadecanoyl-phosphatidate cytidylyltransferase | CTP + proton + 1,2-dianteisoheptadecanoyl-sn-glycerol 3-phosphate (14-methyl-hexadecanoyl, anteiso-C17) -> CDP-1,2-dianteisoheptadecanoylglycerol (14-methyl-hexadecanoyl, anteiso-C17) + Diphosphate | cytosol | 2.7.7.41 | SPAR55_RS04400 | -
PGSAAI17: anteisoheptadecanoyl-CDPdiacylglycerolsn-glycerol-3-phosphate 3-phosphatidyltransferase | CDP-1,2-dianteisoheptadecanoylglycerol (14-methyl-hexadecanoyl, anteiso-C17) + Glycerol 3-phosphate -> CMP + proton + Phosphatidylglycerophosphate (14-methyl-hexadecanoyl, anteiso-C17) | cytosol | 2.7.8.5 | SPAR55_RS03600 | -
PGPPAI17: anteisoheptadecanoyl-Phosphatidylglycerophosphate phosphohydrolase | Water + Phosphatidylglycerophosphate (14-methyl-hexadecanoyl, anteiso-C17) -> Phosphatidylglycerol (14-methyl-hexadecanoyl, anteiso-C17) + hydrogenphosphate | cytosol | 3.1.3.27 | SPAR55_RS12375 | -
PSSAAI17: anteisoheptadecanoyl-CDPdiacylglycerol-serine O-phosphatidyltransferase | CDP-1,2-dianteisoheptadecanoylglycerol (14-methyl-hexadecanoyl, anteiso-C17) + L-serine -> CMP + proton + Phosphatidylserine (14-methyl-hexadecanoyl, anteiso-C17) | cytosol | 2.7.8.8 | - | -
PSDAI17: anteisoheptadecanoyl-phosphatidylserine decarboxylase | proton + Phosphatidylserine (14-methyl-hexadecanoyl, anteiso-C17) -> Carbon dioxide + Phosphatidylethanolamine (14-methyl-hexadecanoyl, anteiso-C17) | cytosol | 4.1.1.65 | - | -
PAAI17P: anteisoheptadecanoyl-phosphatidic acid phosphatase | Water + 1,2-dianteisoheptadecanoyl-sn-glycerol 3-phosphate (14-methyl-hexadecanoyl, anteiso-C17) -> 1,2-Dianteisoheptadecanoyl-sn-glycerol + hydrogenphosphate | cytosol | 3.1.3.4 | - | -
AIHDUDPMG: anteisoheptadecanoyl-UDP-glucosyltransferase (monoglucosyl) | 1,2-Dianteisoheptadecanoyl-sn-glycerol + UDPglucose <-> proton + Monoglucosyl-1,2 dianteisoheptadecanoylglycerol + UDP | cytosol | - | - | -
AIHDUPDG: anteisoheptadecanoyl-UDP-glucosyltransferase (diglucosyl) | Monoglucosyl-1,2 dianteisoheptadecanoylglycerol + UDPglucose <-> Diglucosyl-1,2 dianteisoheptadecanoylglycerol + proton + UDP | cytosol | - | - | -
IAHDGK: anteisoheptadecanoyl-Diacylglycerol kinase | 1,2-Dianteisoheptadecanoyl-sn-glycerol + ATP -> ADP + proton + 1,2-dianteisoheptadecanoyl-sn-glycerol 3-phosphate (14-methyl-hexadecanoyl, anteiso-C17) | cytosol | 2.7.1.107 | SPAR55_RS07760 | -
G3PATI14: isotetradecanoyl-glycerol-3-phosphate O-acyltransferase | Glycerol 3-phosphate + proton + fa1coa,Iso-C14:0 CoA Isotetradecanoyl-CoA -> 1-isotetradecanoyl-sn-glycerol 3-phosphate (12-methyl-tridecanoyl, iso-C14) + Coenzyme A | cytosol | 2.3.1.15 | SPAR55_RS13675 and SPAR55_RS07140 | -
G3PATI15: isopentadecanoyl-glycerol-3-phosphate O-acyltransferase | Glycerol 3-phosphate + proton + fa3coa,Iso-C15:0 CoA Isopentadecanoyl-CoA -> 1-isopentadecanoyl-sn-glycerol 3-phosphate (13-methyl-tetradecanoyl, iso-C15) + Coenzyme A | cytosol | 2.3.1.15 | SPAR55_RS13675 and SPAR55_RS07140 | -
G3PATI16: isohexadecanoyl-glycerol-3-phosphate O-acyltransferase | Glycerol 3-phosphate + proton + fa6coa,Iso-C16:0 CoA Isohexadecanoyl-CoA -> 1-isohexadecanoyl-sn-glycerol 3-phosphate (14-methyl-pentadecanoyl, iso-C16) + Coenzyme A | cytosol | 2.3.1.15 | SPAR55_RS07140 and SPAR55_RS13675 | -
G3PATI17: isoheptadecanoyl-glycerol-3-phosphate O-acyltransferase | Glycerol 3-phosphate + fa11coa, Iso-C17:0 CoA Isoheptadecanoyl-CoA -> 1-isoheptadecanoyl-sn-glycerol 3-phosphate (15-methyl-hexadecanoyl, iso-C17) + Coenzyme A | cytosol | 2.3.1.15 | SPAR55_RS13675 and SPAR55_RS07140 | -
ACOAAGPATI17: isoheptadecanoyl-1-acylglycerol-3-phosphate O-acyltransferase | 1-isoheptadecanoyl-sn-glycerol 3-phosphate (15-methyl-hexadecanoyl, iso-C17) + fa11coa, Iso-C17:0 CoA Isoheptadecanoyl-CoA -> Coenzyme A + 1,2-diisoheptadecanoyl-sn-glycerol 3-phosphate (15-methyl-hexadecanoyl, iso-C17) | cytosol | 2.3.1.51 | - | -
DASYNI17: isoheptadecanoyl-phosphatidate cytidylyltransferase | CTP + proton + 1,2-diisoheptadecanoyl-sn-glycerol 3-phosphate (15-methyl-hexadecanoyl, iso-C17) -> CDP-1,2-diisoheptadecanoylglycerol (15-methyl-hexadecanoyl, iso-C17) + Diphosphate | cytosol | 2.7.7.41 | SPAR55_RS04400 | -
PGSAI17: isoheptadecanoyl-CDPdiacylglycerolsn-glycerol-3-phosphate 3-phosphatidyltransferase | CDP-1,2-diisoheptadecanoylglycerol (15-methyl-hexadecanoyl, iso-C17) + Glycerol 3-phosphate -> CMP + proton + Phosphatidylglycerophosphate (15-methyl-hexadecanoyl, iso-C17) | cytosol | 2.7.8.5 | SPAR55_RS03600 | -
PGPPI17: isoheptadecanoyl-Phosphatidylglycerophosphate phosphohydrolase | Water + Phosphatidylglycerophosphate (15-methyl-hexadecanoyl, iso-C17) -> Phosphatidylglycerol (15-methyl-hexadecanoyl, iso-C17) + hydrogenphosphate | cytosol | 3.1.3.27 | SPAR55_RS12375 | -
PSSAI17: isoheptadecanoyl-CDPdiacylglycerol-serine O-phosphatidyltransferase | CDP-1,2-diisoheptadecanoylglycerol (15-methyl-hexadecanoyl, iso-C17) + L-serine -> CMP + proton + Phosphatidylserine (15-methyl-hexadecanoyl, iso-C17) | cytosol | 2.7.8.8 | - | -
PSDI17: isoheptadecanoyl-phosphatidylserine decarboxylase | proton + Phosphatidylserine (15-methyl-hexadecanoyl, iso-C17) -> Carbon dioxide + Phosphatidylethanolamine (15-methyl-hexadecanoyl, iso-C17) | cytosol | 4.1.1.65 | - | -
PAI17P: isoheptadecanoyl-phosphatidic acid phosphatase | Water + 1,2-diisoheptadecanoyl-sn-glycerol 3-phosphate (15-methyl-hexadecanoyl, iso-C17) -> 1,2-Diisoheptadecanoyl-sn-glycerol + hydrogenphosphate | cytosol | 3.1.3.4 | - | -
IHDGK: isoheptadecanoyl-Diacylglycerol kinase | 1,2-Diisoheptadecanoyl-sn-glycerol + ATP -> ADP + proton + 1,2-diisoheptadecanoyl-sn-glycerol 3-phosphate (15-methyl-hexadecanoyl, iso-C17) | cytosol | 2.7.1.107 | SPAR55_RS07760 | -
G3PCT: glycerol-3-phosphate cytidylyltransferase | CTP + Glycerol 3-phosphate + proton -> CDPglycerol + Diphosphate | cytosol | 2.7.7.39 | - | -
G3PD1: Glycerol-3-Phosphate Dehydrogenase (NAD) | Glycerol 3-phosphate + Nicotinamide adenine dinucleotide <-> Dihydroxyacetone phosphate + proton + Nicotinamide adenine dinucleotide - reduced | cytosol | 1.1.1.94 | SPAR55_RS13380 | -
G3PD2: glycerol-3-phosphate dehydrogenase (NADP) | Glycerol 3-phosphate + Nicotinamide adenine dinucleotide phosphate -> Dihydroxyacetone phosphate + proton + Nicotinamide adenine dinucleotide phosphate - reduced | cytosol | 1.1.1.94 | SPAR55_RS13380 | -
G3PO: glycerol 3 phosphate oxidase | Glycerol 3-phosphate + O2 -> Dihydroxyacetone phosphate + Hydrogen peroxide | cytosol | 1.1.3.21 | SPAR55_RS14145 | -
PGSA120: Phosphatidylglycerol synthase (n-C12:0) | CDP-1,2-didodecanoylglycerol + Glycerol 3-phosphate -> CMP + proton + Phosphatidylglycerophosphate (didodecanoyl, n-C12:0) | cytosol | 2.7.8.5 | SPAR55_RS03600 | -
PGPP120: phosphatidylglycerol phosphate phosphatase (n-C14:0) | Water + Phosphatidylglycerophosphate (didodecanoyl, n-C12:0) -> Phosphatidylglycerol (didodecanoyl, n-C12:0) + hydrogenphosphate | cytosol | 3.1.3.27 | SPAR55_RS12375 | -
PGSA140: Phosphatidylglycerol synthase (n-C14:0) | CDP-1,2-ditetradecanoylglycerol + Glycerol 3-phosphate -> CMP + proton + Phosphatidylglycerophosphate (ditetradecanoyl, n-C14:0) | cytosol | 2.7.8.5 | SPAR55_RS03600 | -
PGPP140: phosphatidylglycerol phosphate phosphatase (n-C14:0) | Water + Phosphatidylglycerophosphate (ditetradecanoyl, n-C14:0) -> Phosphatidylglycerol (ditetradecanoyl, n-C14:0) + hydrogenphosphate | cytosol | 3.1.3.27 | SPAR55_RS12375 | -
PGSA141: Phosphatidylglycerol synthase (n-C14:1) | CDP-1,2-ditetradec-7-enoylglycerol + Glycerol 3-phosphate -> CMP + proton + Phosphatidylglycerophosphate (ditetradec-7-enoyl, n-C14:1) | cytosol | 2.7.8.5 | SPAR55_RS03600 | -
PGPP141: phosphatidylglycerol phosphate phosphatase (n-C14:1) | Water + Phosphatidylglycerophosphate (ditetradec-7-enoyl, n-C14:1) -> Phosphatidylglycerol (ditetradec-7-enoyl, n-C14:1) + hydrogenphosphate | cytosol | 3.1.3.27 | SPAR55_RS12375 | -
PGSA160: Phosphatidylglycerol synthase (n-C16:0) | CDP-1,2-dihexadecanoylglycerol + Glycerol 3-phosphate -> CMP + proton + Phosphatidylglycerophosphate (dihexadecanoyl, n-C16:0) | cytosol | 2.7.8.5 | SPAR55_RS03600 | -
PGPP160: phosphatidylglycerol phosphate phosphatase (n-C16:0) | Water + Phosphatidylglycerophosphate (dihexadecanoyl, n-C16:0) -> Phosphatidylglycerol (dihexadecanoyl, n-C16:0) + hydrogenphosphate | cytosol | 3.1.3.27 | SPAR55_RS12375 | -
PGSA161: Phosphatidylglycerol synthase (n-C16:1) | CDP-1,2-dihexadec-9-enoylglycerol + Glycerol 3-phosphate -> CMP + proton + Phosphatidylglycerophosphate (dihexadec-9-enoyl, n-C16:1) | cytosol | 2.7.8.5 | SPAR55_RS03600 | -
PGPP161: phosphatidylglycerol phosphate phosphatase (n-C16:1) | Water + Phosphatidylglycerophosphate (dihexadec-9-enoyl, n-C16:1) -> Phosphatidylglycerol (dihexadec-9-enoyl, n-C16:1) + hydrogenphosphate | cytosol | 3.1.3.27 | SPAR55_RS12375 | -
PGSA181: Phosphatidylglycerol synthase (n-C18:1) | CDP-1,2-dioctadec-11-enoylglycerol + Glycerol 3-phosphate -> CMP + proton + Phosphatidylglycerophosphate (dioctadec-11-enoyl, n-C18:1) | cytosol | 2.7.8.5 | SPAR55_RS03600 | -
PGPP181: phosphatidylglycerol phosphate phosphatase (n-C18:1) | Water + Phosphatidylglycerophosphate (dioctadec-11-enoyl, n-C18:1) -> Phosphatidylglycerol (dioctadec-11-enoyl, n-C18:1) + hydrogenphosphate | cytosol | 3.1.3.27 | SPAR55_RS12375 | -
PGSAAI15: anteisopentadecanoyl-CDPdiacylglycerolsn-glycerol-3-phosphate 3-phosphatidyltransferase | CDP-1,2-dianteisopentadecanoylglycerol (12-methyl-tetradecanoyl, anteiso-C15) + Glycerol 3-phosphate -> CMP + proton + Phosphatidylglycerophosphate (12-methyl-tetradecanoyl, anteiso-C15) | cytosol | 2.7.8.5 | SPAR55_RS03600 | -
PGPPAI15: anteisopentadecanoyl-Phosphatidylglycerophosphate phosphohydrolase | Water + Phosphatidylglycerophosphate (12-methyl-tetradecanoyl, anteiso-C15) -> Phosphatidylglycerol (12-methyl-tetradecanoyl, anteiso-C15) + hydrogenphosphate | cytosol | 3.1.3.27 | SPAR55_RS12375 | -
PGSAI14: isotetradecanoyl-CDPdiacylglycerolsn-glycerol-3-phosphate 3-phosphatidyltransferase | CDP-1,2-diisotetradecanoylglycerol (12-methyl-tridecanoyl, iso-C14) + Glycerol 3-phosphate -> CMP + proton + Phosphatidylglycerophosphate (12-methyltridecanoyl, iso-C14) | cytosol | 2.7.8.5 | SPAR55_RS03600 | -
PGPPI14: isotetradecanoyl-Phosphatidylglycerophosphate phosphohydrolase | Water + Phosphatidylglycerophosphate (12-methyltridecanoyl, iso-C14) -> Phosphatidylglycerol (12-methyltridecanoyl, iso-C14) + hydrogenphosphate | cytosol | 3.1.3.27 | SPAR55_RS12375 | -
PGSAI15: isopentadecanoyl-CDPdiacylglycerolsn-glycerol-3-phosphate 3-phosphatidyltransferase | CDP-1,2-diisopentadecanoylglycerol (13-methyl-tetradecanoyl, iso-C15) + Glycerol 3-phosphate -> CMP + proton + Phosphatidylglycerophosphate (13-methyltetradecanoyl, iso-C15) | cytosol | 2.7.8.5 | SPAR55_RS03600 | -
PGPPI15: isopentadecanoyl-Phosphatidylglycerophosphate phosphohydrolase | Water + Phosphatidylglycerophosphate (13-methyltetradecanoyl, iso-C15) -> Phosphatidylglycerol (13-methyltetradecanoyl, iso-C15) + hydrogenphosphate | cytosol | 3.1.3.27 | SPAR55_RS12375 | -
PGSAI16: isohexadecanoyl-CDPdiacylglycerolsn-glycerol-3-phosphate 3-phosphatidyltransferase | CDP-1,2-diisohexadecanoylglycerol (14-methyl-pentadecanoyl, iso-C16) + Glycerol 3-phosphate -> CMP + proton + Phosphatidylglycerophosphate (14-methylpentadecanoyl, iso-C16) | cytosol | 2.7.8.5 | SPAR55_RS03600 | -
PGPPI16: isohexadecanoyl-Phosphatidylglycerophosphate phosphohydrolase | Water + Phosphatidylglycerophosphate (14-methylpentadecanoyl, iso-C16) -> Phosphatidylglycerol (14-methylpentadecanoyl, iso-C16) + hydrogenphosphate | cytosol | 3.1.3.27 | SPAR55_RS12375 | -
PSSA180: Phosphatidylserine syntase (n-C18:0) | CDP-1,2-dioctadecanoylglycerol + L-serine -> CMP + proton + phosphatidylserine (dioctadecanoyl, n-C18:0) | cytosol | 2.7.8.8 | - | -
PSD180: Phosphatidylserine decarboxylase (n-C18:0) | proton + phosphatidylserine (dioctadecanoyl, n-C18:0) -> Carbon dioxide + phosphatidylethanolamine (dioctadecanoyl, n-C18:0) | cytosol | 4.1.1.65 | - | -
PAPA180: Phosphatidate phosphatase (n-C18:0) | Water + 1,2-dioctadecanoyl-sn-glycerol 3-phosphate -> 1,2-Diacyl-sn-glycerol (dioctadecanoyl, n-C18:0) + hydrogenphosphate | cytosol | 3.1.3.4 | - | -
DAGK180: diacylglycerol kinase (n-C18:0) | 1,2-Diacyl-sn-glycerol (dioctadecanoyl, n-C18:0) + ATP -> ADP + proton + 1,2-dioctadecanoyl-sn-glycerol 3-phosphate | cytosol | 2.7.1.107 | SPAR55_RS07760 | -
APAT: apolipoprotein N acyl transferase | Acetyl-CoA + Water + 2,3,4,5-Tetrahydrodipicolinate <-> N Acetyl L 2 amino 6 oxopimelate + Coenzyme A | cytosol | 2.3.1.- | 1159211.3.2124.peg | -
DAGK120: diacylglycerol kinase (n-C12:0) | 1,2-Diacyl-sn-glycerol (didodecanoyl, n-C12:0) + ATP -> ADP + proton + 1,2-didodecanoyl-sn-glycerol 3-phosphate | cytosol | 2.7.1.107 | SPAR55_RS07760 | -
DASYN120: CDP-diacylglycerol synthetase (n-C12:0) | CTP + proton + 1,2-didodecanoyl-sn-glycerol 3-phosphate -> CDP-1,2-didodecanoylglycerol + Diphosphate | cytosol | 2.7.7.41 | SPAR55_RS04400 | -
DAGK140: diacylglycerol kinase (n-C14:0) | 1,2-Diacyl-sn-glycerol (ditetradecanoyl, n-C14:0) + ATP -> ADP + proton + 1,2-ditetradecanoyl-sn-glycerol 3-phosphate | cytosol | 2.7.1.107 | SPAR55_RS07760 | -
DASYN140: CDP-diacylglycerol synthetase (n-C14:0) | CTP + proton + 1,2-ditetradecanoyl-sn-glycerol 3-phosphate -> CDP-1,2-ditetradecanoylglycerol + Diphosphate | cytosol | 2.7.7.41 | SPAR55_RS04400 | -
DAGK141: diacylglycerol kinase (n-C14:1) | 1,2-Diacyl-sn-glycerol (ditetradec-7-enoyl, n-C14:1) + ATP -> ADP + proton + 1,2-ditetradec-7-enoyl-sn-glycerol 3-phosphate | cytosol | 2.7.1.107 | SPAR55_RS07760 | -
DASYN141: CDP-diacylglycerol synthetase (n-C14:1) | CTP + proton + 1,2-ditetradec-7-enoyl-sn-glycerol 3-phosphate -> CDP-1,2-ditetradec-7-enoylglycerol + Diphosphate | cytosol | 2.7.7.41 | SPAR55_RS04400 | -
DAGK160: diacylglycerol kinase (n-C16:0) | 1,2-Diacyl-sn-glycerol (dihexadecanoyl, n-C16:0) + ATP -> ADP + proton + 1,2-dihexadecanoyl-sn-glycerol 3-phosphate | cytosol | 2.7.1.107 | SPAR55_RS07760 | -
DASYN160: CDP-diacylglycerol synthetase (n-C16:0) | CTP + proton + 1,2-dihexadecanoyl-sn-glycerol 3-phosphate -> CDP-1,2-dihexadecanoylglycerol + Diphosphate | cytosol | 2.7.7.41 | SPAR55_RS04400 | -
DAGK161: diacylglycerol kinase (n-C16:1) | 1,2-Diacyl-sn-glycerol (dihexadec-9-enoyl, n-C16:1) + ATP -> ADP + proton + 1,2-dihexadec-9-enoyl-sn-glycerol 3-phosphate | cytosol | 2.7.1.107 | SPAR55_RS07760 | -
DASYN161: CDP-diacylglycerol synthetase (n-C16:1) | CTP + proton + 1,2-dihexadec-9-enoyl-sn-glycerol 3-phosphate -> CDP-1,2-dihexadec-9-enoylglycerol + Diphosphate | cytosol | 2.7.7.41 | SPAR55_RS04400 | -
DAGK181: diacylglycerol kinase (n-C18:1) | 1,2-Diacyl-sn-glycerol (dioctadec-11-enoyl, n-C18:1) + ATP -> ADP + proton + 1,2-dioctadec-11-enoyl-sn-glycerol 3-phosphate | cytosol | 2.7.1.107 | SPAR55_RS07760 | -
DASYN181: CDP-diacylglycerol synthetase (n-C18:1) | CTP + proton + 1,2-dioctadec-11-enoyl-sn-glycerol 3-phosphate -> CDP-1,2-dioctadec-11-enoylglycerol + Diphosphate | cytosol | 2.7.7.41 | SPAR55_RS04400 | -
GPDDA1: Glycerophosphodiester Phosphodiesterase (Glycerophosphocholine) | sn-Glycero-3-phosphocholine + Water -> Choline + Glycerol 3-phosphate + proton | cytosol | 3.1.4.2, 3.1.4.46 | SPAR55_RS07875 | -
GPDDA2: Glycerophosphodiester phosphodiesterase (Glycerophosphoethanolamine) | sn-Glycero-3-phosphoethanolamine + Water -> Ethanolamine + Glycerol 3-phosphate + proton | cytosol | 3.1.4.46 | SPAR55_RS07875 | -
GPDDA4: Glycerophosphodiester phosphodiesterase (Glycerophosphoglycerol) | Glycerophosphoglycerol + Water -> Glycerol 3-phosphate + Glycerol + proton | cytosol | 3.1.4.46 | SPAR55_RS07875 | -
IAPDGK: anteisopentadecanoyl-Diacylglycerol kinase | 1,2-Dianteisopentadecanoyl-sn-glycerol + ATP -> ADP + proton + 1,2-dianteisopentadecanoyl-sn-glycerol 3-phosphate (12-methyl-tetradecanoyl, anteiso-C15) | cytosol | 2.7.1.107 | SPAR55_RS07760 | -
DASYNAI15: anteisopentadecanoyl-phosphatidate cytidylyltransferase | CTP + proton + 1,2-dianteisopentadecanoyl-sn-glycerol 3-phosphate (12-methyl-tetradecanoyl, anteiso-C15) -> CDP-1,2-dianteisopentadecanoylglycerol (12-methyl-tetradecanoyl, anteiso-C15) + Diphosphate | cytosol | 2.7.7.41 | SPAR55_RS04400 | -
IHXDGK: isohexadecanoyl-Diacylglycerol kinase | 1,2-Diisohexadecanoyl-sn-glycerol + ATP -> ADP + proton + 1,2-diisohexadecanoyl-sn-glycerol 3-phosphate (14-methyl-pentadecanoyl, iso-C16) | cytosol | 2.7.1.107 | SPAR55_RS07760 | -
DASYNI16: isohexadecanoyl-phosphatidate cytidylyltransferase | CTP + proton + 1,2-diisohexadecanoyl-sn-glycerol 3-phosphate (14-methyl-pentadecanoyl, iso-C16) -> CDP-1,2-diisohexadecanoylglycerol (14-methyl-pentadecanoyl, iso-C16) + Diphosphate | cytosol | 2.7.7.41 | SPAR55_RS04400 | -
IPDGK: isopentadecanoyl-Diacylglycerol kinase | 1,2-Diisopentadecanoyl-sn-glycerol + ATP -> ADP + proton + 1,2-diisopentadecanoyl-sn-glycerol 3-phosphate (13-methyl-tetradecanoyl, iso-C15) | cytosol | 2.7.1.107 | SPAR55_RS07760 | -
DASYNI15: isopentadecanoyl-phosphatidate cytidylyltransferase | CTP + proton + 1,2-diisopentadecanoyl-sn-glycerol 3-phosphate (13-methyl-tetradecanoyl, iso-C15) -> CDP-1,2-diisopentadecanoylglycerol (13-methyl-tetradecanoyl, iso-C15) + Diphosphate | cytosol | 2.7.7.41 | SPAR55_RS04400 | -
ITDGK: isotetradecanoyl-Diacylglycerol kinase | 1,2-Diisotetradecanoyl-sn-glycerol + ATP -> ADP + proton + 1,2-diisotetradecanoyl-sn-glycerol 3-phosphate (12-methyl-tridecanoyl, iso-C14) | cytosol | 2.7.1.107 | SPAR55_RS07760 | -
DASYNI14: isotetradecanoyl-phosphatidate cytidylyltransferase | CTP + proton + 1,2-diisotetradecanoyl-sn-glycerol 3-phosphate (12-methyl-tridecanoyl, iso-C14) -> CDP-1,2-diisotetradecanoylglycerol (12-methyl-tridecanoyl, iso-C14) + Diphosphate | cytosol | 2.7.7.41 | SPAR55_RS04400 | -